OptFlux repository model iYL1228: Purine Metabolism
Organism: Klebsiella pneumoniae subsp. pneumoniae MGH 78578
6 reactions and 9 genes.

- Adenine + H+ + H2O => Hypoxanthine + Ammonium in the cytoplasm. adenine deaminase (EC 3.5.4.2), encoded by KPN_02554.
- H2O + NAD+ + Xanthine => H+ + NADH + Urate in the cytoplasm. xanthine dehydrogenase (EC 1.17.1.4), encoded by KPN_01661.
- 2 H2O + O2 + Urate => Allantoin + CO2 + Hydrogen peroxide in the cytoplasm. uricase (EC 1.7.3.3), encoded by KPN_01663 and KPN_01666 and KPN_01665 and KPN_01788.
- Allantoin + H2O => Allantoate + H+ in the cytoplasm. allantoinase (EC 3.5.2.5), encoded by KPN_01787.
- Allantoate + 2 H+ + 2 H2O => CO2 + 2 Ammonium + (-)-Ureidoglycolate in the cytoplasm. allantoate amidohydrolase (EC 3.5.3.9), encoded by KPN_01761.
- 2 H+ + H2O + (-)-Ureidoglycolate => CO2 + Glyoxylate + 2 Ammonium in the cytoplasm. Ureidoglycolate hydrolase (EC 3.5.1.116, 3.5.3.19), encoded by KPN_01762.